AGORA2 Escherichia coli DEC1E: Cholesterol metabolism
Organism: Escherichia coli DEC1E
5 reactions and 7 genes.

- Dimethylallyl diphosphate + Isopentenyl diphosphate => Geranyl diphosphate + Diphosphate in the cytosol. Dimethylallyltranstransferase (EC 2.5.1.1), encoded by unknown genes and (BF02_RS20990 or WP_000347214.1) and BF02_RS06365.
- Geranyl diphosphate + Isopentenyl diphosphate => Farnesyl diphosphate + Diphosphate in the cytosol. Geranyltranstransferase (EC 2.5.1.10), encoded by unknown genes and (BF02_RS20990 or WP_000347214.1) and BF02_RS06365) or (BF02_RS20990 or WP_000347214.1).
- Farnesyl diphosphate + Isopentenyl diphosphate => 2-trans,6-trans,10-trans-geranylgeranyl diphosphate(3-) + Diphosphate in the cytosol. Farnesyltranstransferase (EC 2.5.1.29), encoded by BF02_RS06365.
- Farnesyl diphosphate + Isopentenyl diphosphate => Diphosphate + trans,trans,cis-Geranylgeranyl diphosphate in the cytosol. Farnesyltranstransferase (Trans, Trans, Cis-Geranylgeranyl Diphosphate-Generating) (EC 2.5.1.-), encoded by BF02_RS21955.
- proton + Nicotinamide adenine dinucleotide - reduced + O2 + squalene => (S)-2,3-epoxysqualene + Water + Nicotinamide adenine dinucleotide in the cytosol. Squalene epoxidase (nad[c]), encoded by WP_071782381.1 or WP_000649829.1 or WP_001340151.1.

Genes: BF02_RS20990, WP_000347214.1, BF02_RS06365, BF02_RS21955, WP_071782381.1, WP_000649829.1, WP_001340151.1